Fatty acid metabolism in Yarrowia lipolytica (part 3 of 3)
Subsystem of v4.1.2 (JBiaggi/GECKO), a genome-scale metabolic model of Yarrowia lipolytica. It holds 204 reactions and 33 genes.

151. elongase II or III (3-oxoicosanoyl-CoA) (y002157), EC 2.3.1.199
   28.9812 prot_Q6CDY7 [cytoplasm] + malonyl-CoA [endoplasmic reticulum membrane] + H+ [endoplasmic reticulum membrane] + stearoyl-CoA [endoplasmic reticulum membrane] => CO2 [endoplasmic reticulum membrane] + CoA [endoplasmic reticulum membrane] + 3-oxoicosanoyl-CoA [endoplasmic reticulum membrane]
   Genes: YALI0B20196g
   Evidence: PMID 22345606
   Note: Reaction included due to orthology and bidirectional BLAST with S. cerevisiae gene, added by getModelFromHomology

152. B-ketoacyl-CoA reductase (3-hydroxyicosanoyl-CoA) (y002164), EC 1.1.1.330
   0.480104 prot_Q6CHP1 [cytoplasm] + H+ [endoplasmic reticulum membrane] + 3-oxoicosanoyl-CoA [endoplasmic reticulum membrane] + NADPH [endoplasmic reticulum membrane] => NADP(+) [endoplasmic reticulum membrane] + 3-hydroxyicosanoyl-CoA [endoplasmic reticulum membrane]
   Genes: YALI0A06787g
   Evidence: PMID 22345606
   Note: Reaction included due to orthology and bidirectional BLAST with S. cerevisiae gene, added by getModelFromHomology

153. B-hydroxyacyl-CoA dehydratase (trans-icos-2-enoyl-CoA) (y002171), EC 4.2.1.134
   5.12827 prot_Q6C203 [cytoplasm] + 3-hydroxyicosanoyl-CoA [endoplasmic reticulum membrane] => H2O [endoplasmic reticulum membrane] + trans-icos-2-enoyl-CoA [endoplasmic reticulum membrane]
   Genes: YALI0F11935g
   Evidence: PMID 22345606
   Note: Reaction included due to orthology with S. cerevisiae gene, added by getModelFromHomology

154. B-hydroxyacyl-CoA dehydratase (trans-icos-2-enoyl-CoA) (reversible) (y002171_REV), EC 4.2.1.134
   0.0586375 prot_Q6C203 [cytoplasm] + H2O [endoplasmic reticulum membrane] + trans-icos-2-enoyl-CoA [endoplasmic reticulum membrane] => 3-hydroxyicosanoyl-CoA [endoplasmic reticulum membrane]
   Genes: YALI0F11935g
   Evidence: PMID 22345606
   Note: Reaction included due to orthology with S. cerevisiae gene, added by getModelFromHomology

155. trans-2-enoyl-CoA reductase (n-C20:0CoA) (y002178), EC 1.3.1.93
   0.271681 prot_Q6CHU1 [cytoplasm] + H+ [endoplasmic reticulum membrane] + NADPH [endoplasmic reticulum membrane] + trans-icos-2-enoyl-CoA [endoplasmic reticulum membrane] => icosanoyl-CoA [endoplasmic reticulum membrane] + NADP(+) [endoplasmic reticulum membrane]
   Genes: YALI0A04983g
   Evidence: PMID 22345606
   Note: Reaction included due to orthology with S. cerevisiae gene, added by getModelFromHomology

156. elongase II or III (3-oxodocosanoyl-CoA) (y002158), EC 2.3.1.199
   29.3743 prot_Q6CDY7 [cytoplasm] + malonyl-CoA [endoplasmic reticulum membrane] + H+ [endoplasmic reticulum membrane] + icosanoyl-CoA [endoplasmic reticulum membrane] => CO2 [endoplasmic reticulum membrane] + CoA [endoplasmic reticulum membrane] + 3-oxodocosanoyl-CoA [endoplasmic reticulum membrane]
   Genes: YALI0B20196g
   Evidence: PMID 22345606
   Note: Reaction included due to orthology and bidirectional BLAST with S. cerevisiae gene, added by getModelFromHomology

157. B-ketoacyl-CoA reductase (3-hydroxydocosanoyl-CoA) (y002165), EC 1.1.1.330
   0.49908 prot_Q6CHP1 [cytoplasm] + H+ [endoplasmic reticulum membrane] + 3-oxodocosanoyl-CoA [endoplasmic reticulum membrane] + NADPH [endoplasmic reticulum membrane] => NADP(+) [endoplasmic reticulum membrane] + 3-hydroxydocosanoyl-CoA [endoplasmic reticulum membrane]
   Genes: YALI0A06787g
   Evidence: PMID 22345606
   Note: Reaction included due to orthology and bidirectional BLAST with S. cerevisiae gene, added by getModelFromHomology

158. B-hydroxyacyl-CoA dehydratase (trans-docos-2-enoyl-CoA) (y002172), EC 4.2.1.134
   5.08387 prot_Q6C203 [cytoplasm] + 3-hydroxydocosanoyl-CoA [endoplasmic reticulum membrane] => H2O [endoplasmic reticulum membrane] + trans-docos-2-enoyl-CoA [endoplasmic reticulum membrane]
   Genes: YALI0F11935g
   Evidence: PMID 22345606
   Note: Reaction included due to orthology with S. cerevisiae gene, added by getModelFromHomology

159. B-hydroxyacyl-CoA dehydratase (trans-docos-2-enoyl-CoA) (reversible) (y002172_REV), EC 4.2.1.134
   6.48121 prot_Q6C203 [cytoplasm] + H2O [endoplasmic reticulum membrane] + trans-docos-2-enoyl-CoA [endoplasmic reticulum membrane] => 3-hydroxydocosanoyl-CoA [endoplasmic reticulum membrane]
   Genes: YALI0F11935g
   Evidence: PMID 22345606
   Note: Reaction included due to orthology with S. cerevisiae gene, added by getModelFromHomology

160. trans-2-enoyl-CoA reductase (n-C22:0CoA) (y002179), EC 1.3.1.93
   62.8212 prot_Q6CHU1 [cytoplasm] + H+ [endoplasmic reticulum membrane] + NADPH [endoplasmic reticulum membrane] + trans-docos-2-enoyl-CoA [endoplasmic reticulum membrane] => docosanoyl-CoA [endoplasmic reticulum membrane] + NADP(+) [endoplasmic reticulum membrane]
   Genes: YALI0A04983g
   Evidence: PMID 22345606
   Note: Reaction included due to orthology with S. cerevisiae gene, added by getModelFromHomology

161. elongase II or III (3-oxotetracosanoyl-CoA) (y002159), EC 2.3.1.199
   29.7356 prot_Q6CDY7 [cytoplasm] + malonyl-CoA [endoplasmic reticulum membrane] + H+ [endoplasmic reticulum membrane] + docosanoyl-CoA [endoplasmic reticulum membrane] => CO2 [endoplasmic reticulum membrane] + CoA [endoplasmic reticulum membrane] + 3-oxotetracosanoyl-CoA [endoplasmic reticulum membrane]
   Genes: YALI0B20196g
   Evidence: PMID 22345606
   Note: Reaction included due to orthology and bidirectional BLAST with S. cerevisiae gene, added by getModelFromHomology

162. B-ketoacyl-CoA reductase (3-hydroxytetracosanoyl-CoA) (y002166), EC 1.1.1.330
   0.51724 prot_Q6CHP1 [cytoplasm] + H+ [endoplasmic reticulum membrane] + 3-oxotetracosanoyl-CoA [endoplasmic reticulum membrane] + NADPH [endoplasmic reticulum membrane] => NADP(+) [endoplasmic reticulum membrane] + 3-hydroxytetracosanoyl-CoA [endoplasmic reticulum membrane]
   Genes: YALI0A06787g
   Evidence: PMID 22345606
   Note: Reaction included due to orthology and bidirectional BLAST with S. cerevisiae gene, added by getModelFromHomology

163. B-hydroxyacyl-CoA dehydratase (trans-tetracos-2-enoyl-CoA) (y002173), EC 4.2.1.134
   5.04328 prot_Q6C203 [cytoplasm] + 3-hydroxytetracosanoyl-CoA [endoplasmic reticulum membrane] => H2O [endoplasmic reticulum membrane] + trans-tetracos-2-enoyl-CoA [endoplasmic reticulum membrane]
   Genes: YALI0F11935g
   Evidence: PMID 22345606
   Note: Reaction included due to orthology with S. cerevisiae gene, added by getModelFromHomology

164. B-hydroxyacyl-CoA dehydratase (trans-tetracos-2-enoyl-CoA) (reversible) (y002173_REV), EC 4.2.1.134
   0.0586375 prot_Q6C203 [cytoplasm] + H2O [endoplasmic reticulum membrane] + trans-tetracos-2-enoyl-CoA [endoplasmic reticulum membrane] => 3-hydroxytetracosanoyl-CoA [endoplasmic reticulum membrane]
   Genes: YALI0F11935g
   Evidence: PMID 22345606
   Note: Reaction included due to orthology with S. cerevisiae gene, added by getModelFromHomology

165. trans-2-enoyl-CoA reductase (n-C24:0CoA) (y002180), EC 1.3.1.93
   0.271681 prot_Q6CHU1 [cytoplasm] + H+ [endoplasmic reticulum membrane] + NADPH [endoplasmic reticulum membrane] + trans-tetracos-2-enoyl-CoA [endoplasmic reticulum membrane] => tetracosanoyl-CoA [endoplasmic reticulum membrane] + NADP(+) [endoplasmic reticulum membrane]
   Genes: YALI0A04983g
   Evidence: PMID 22345606
   Note: Reaction included due to orthology with S. cerevisiae gene, added by getModelFromHomology

166. elongase III (3-oxohexacosanoyl-CoA) (y002160), EC 2.3.1.199
   30.0797 prot_Q6CDY7 [cytoplasm] + malonyl-CoA [endoplasmic reticulum membrane] + H+ [endoplasmic reticulum membrane] + tetracosanoyl-CoA [endoplasmic reticulum membrane] => CO2 [endoplasmic reticulum membrane] + CoA [endoplasmic reticulum membrane] + 3-oxohexacosanoyl-CoA [endoplasmic reticulum membrane]
   Genes: YALI0B20196g
   Evidence: PMID 22345606
   Note: Reaction included due to orthology and bidirectional BLAST with S. cerevisiae gene, added by getModelFromHomology

167. B-ketoacyl-CoA reductase ((S)-3-hydroxyhexacosanoyl-CoA) (y002167), EC 1.1.1.330
   0.534626 prot_Q6CHP1 [cytoplasm] + H+ [endoplasmic reticulum membrane] + 3-oxohexacosanoyl-CoA [endoplasmic reticulum membrane] + NADPH [endoplasmic reticulum membrane] => NADP(+) [endoplasmic reticulum membrane] + (S)-3-hydroxyhexacosanoyl-CoA [endoplasmic reticulum membrane]
   Genes: YALI0A06787g
   Evidence: PMID 22345606
   Note: Reaction included due to orthology and bidirectional BLAST with S. cerevisiae gene, added by getModelFromHomology

168. B-hydroxyacyl-CoA dehydratase (trans-hexacos-2-enoyl-CoA) (y002174), EC 4.2.1.134
   5.00931 prot_Q6C203 [cytoplasm] + (S)-3-hydroxyhexacosanoyl-CoA [endoplasmic reticulum membrane] => H2O [endoplasmic reticulum membrane] + trans-hexacos-2-enoyl-CoA [endoplasmic reticulum membrane]
   Genes: YALI0F11935g
   Evidence: PMID 22345606
   Note: Reaction included due to orthology with S. cerevisiae gene, added by getModelFromHomology

169. B-hydroxyacyl-CoA dehydratase (trans-hexacos-2-enoyl-CoA) (reversible) (y002174_REV), EC 4.2.1.134
   5.50078 prot_Q6C203 [cytoplasm] + H2O [endoplasmic reticulum membrane] + trans-hexacos-2-enoyl-CoA [endoplasmic reticulum membrane] => (S)-3-hydroxyhexacosanoyl-CoA [endoplasmic reticulum membrane]
   Genes: YALI0F11935g
   Evidence: PMID 22345606
   Note: Reaction included due to orthology with S. cerevisiae gene, added by getModelFromHomology

170. trans-2-enoyl-CoA reductase (n-C26:0CoA) (y002181), EC 1.3.1.93
   70.5784 prot_Q6CHU1 [cytoplasm] + H+ [endoplasmic reticulum membrane] + NADPH [endoplasmic reticulum membrane] + trans-hexacos-2-enoyl-CoA [endoplasmic reticulum membrane] => NADP(+) [endoplasmic reticulum membrane] + hexacosanoyl-CoA [endoplasmic reticulum membrane]
   Genes: YALI0A04983g
   Evidence: PMID 22345606
   Note: Reaction included due to orthology with S. cerevisiae gene, added by getModelFromHomology

171. stearoyl-CoA desaturase (n-C18:0CoA - n-C18:1CoA), ER membrane (y002183), EC 1.14.19.1
   7.27439 prot_Q6CCW6 [cytoplasm] + H+ [endoplasmic reticulum membrane] + stearoyl-CoA [endoplasmic reticulum membrane] + oxygen [endoplasmic reticulum membrane] + NADH [endoplasmic reticulum membrane] => 2 H2O [endoplasmic reticulum membrane] + NAD [endoplasmic reticulum membrane] + oleoyl-CoA [endoplasmic reticulum membrane]
   Genes: YALI0C05951g
   Evidence: PMID 22345606
   Note: Reaction included due to orthology and bidirectional BLAST with S. cerevisiae gene, added by getModelFromHomology

172. fatty-acid--CoA ligase (octadecenoate), ER membrane (reversible) (y002199_REV), EC 6.2.1.3
   1.40732 prot_Q6C8Q3 [cytoplasm] + oleoyl-CoA [endoplasmic reticulum membrane] + AMP [endoplasmic reticulum membrane] + diphosphate [endoplasmic reticulum membrane] => CoA [endoplasmic reticulum membrane] + ATP [endoplasmic reticulum membrane] + oleate [endoplasmic reticulum membrane]
   Genes: YALI0D17864g
   Evidence: PMID 22345606
   Note: Reaction included due to orthology and bidirectional BLAST with S. cerevisiae gene, added by getModelFromHomology

173. fatty-acid--CoA ligase (octadecenoate), ER membrane (y002199), EC 6.2.1.3
   733.745 prot_Q6C8Q3 [cytoplasm] + CoA [endoplasmic reticulum membrane] + ATP [endoplasmic reticulum membrane] + oleate [endoplasmic reticulum membrane] => oleoyl-CoA [endoplasmic reticulum membrane] + AMP [endoplasmic reticulum membrane] + diphosphate [endoplasmic reticulum membrane]
   Genes: YALI0D17864g
   Evidence: PMID 22345606
   Note: Reaction included due to orthology and bidirectional BLAST with S. cerevisiae gene, added by getModelFromHomology

174. fatty-acid--CoA ligase (octadecanoate), ER membrane (reversible) (y002198_REV), EC 6.2.1.3
   1.40732 prot_Q6C8Q3 [cytoplasm] + stearoyl-CoA [endoplasmic reticulum membrane] + AMP [endoplasmic reticulum membrane] + diphosphate [endoplasmic reticulum membrane] => CoA [endoplasmic reticulum membrane] + ATP [endoplasmic reticulum membrane] + stearate [endoplasmic reticulum membrane]
   Genes: YALI0D17864g
   Evidence: PMID 22345606
   Note: Reaction included due to orthology and bidirectional BLAST with S. cerevisiae gene, added by getModelFromHomology

175. fatty-acid--CoA ligase (octadecanoate), ER membrane (y002198), EC 6.2.1.3
   733.745 prot_Q6C8Q3 [cytoplasm] + CoA [endoplasmic reticulum membrane] + ATP [endoplasmic reticulum membrane] + stearate [endoplasmic reticulum membrane] => stearoyl-CoA [endoplasmic reticulum membrane] + AMP [endoplasmic reticulum membrane] + diphosphate [endoplasmic reticulum membrane]
   Genes: YALI0D17864g
   Evidence: PMID 22345606
   Note: Reaction included due to orthology and bidirectional BLAST with S. cerevisiae gene, added by getModelFromHomology

176. palmitoyl-CoA desaturase (n-C16:0CoA - n-C16:1CoA), ER membrane (y002182), EC 1.14.19.1
   30.4928 prot_Q6CCW6 [cytoplasm] + H+ [endoplasmic reticulum membrane] + palmitoyl-CoA [endoplasmic reticulum membrane] + oxygen [endoplasmic reticulum membrane] + NADH [endoplasmic reticulum membrane] => 2 H2O [endoplasmic reticulum membrane] + palmitoleoyl-CoA [endoplasmic reticulum membrane] + NAD [endoplasmic reticulum membrane]
   Genes: YALI0C05951g
   Evidence: PMID 22345606
   Note: Reaction included due to orthology and bidirectional BLAST with S. cerevisiae gene, added by getModelFromHomology

177. fatty-acid--CoA ligase (hexadecenoate), ER membrane (reversible) (y002197_REV), EC 6.2.1.3
   1.40732 prot_Q6C8Q3 [cytoplasm] + palmitoleoyl-CoA [endoplasmic reticulum membrane] + AMP [endoplasmic reticulum membrane] + diphosphate [endoplasmic reticulum membrane] => CoA [endoplasmic reticulum membrane] + ATP [endoplasmic reticulum membrane] + palmitoleate [endoplasmic reticulum membrane]
   Genes: YALI0D17864g
   Evidence: PMID 22345606
   Note: Reaction included due to orthology and bidirectional BLAST with S. cerevisiae gene, added by getModelFromHomology

178. fatty-acid--CoA ligase (hexadecenoate), ER membrane (y002197), EC 6.2.1.3
   733.745 prot_Q6C8Q3 [cytoplasm] + CoA [endoplasmic reticulum membrane] + ATP [endoplasmic reticulum membrane] + palmitoleate [endoplasmic reticulum membrane] => palmitoleoyl-CoA [endoplasmic reticulum membrane] + AMP [endoplasmic reticulum membrane] + diphosphate [endoplasmic reticulum membrane]
   Genes: YALI0D17864g
   Evidence: PMID 22345606
   Note: Reaction included due to orthology and bidirectional BLAST with S. cerevisiae gene, added by getModelFromHomology

179. fatty-acid--CoA ligase (hexadecanoate), ER membrane (reversible) (y002196_REV), EC 6.2.1.3
   1.40732 prot_Q6C8Q3 [cytoplasm] + palmitoyl-CoA [endoplasmic reticulum membrane] + AMP [endoplasmic reticulum membrane] + diphosphate [endoplasmic reticulum membrane] => CoA [endoplasmic reticulum membrane] + ATP [endoplasmic reticulum membrane] + palmitate [endoplasmic reticulum membrane]
   Genes: YALI0D17864g
   Evidence: PMID 22345606
   Note: Reaction included due to orthology and bidirectional BLAST with S. cerevisiae gene, added by getModelFromHomology

180. fatty-acid--CoA ligase (hexadecanoate), ER membrane (y002196), EC 6.2.1.3
   733.745 prot_Q6C8Q3 [cytoplasm] + CoA [endoplasmic reticulum membrane] + ATP [endoplasmic reticulum membrane] + palmitate [endoplasmic reticulum membrane] => palmitoyl-CoA [endoplasmic reticulum membrane] + AMP [endoplasmic reticulum membrane] + diphosphate [endoplasmic reticulum membrane]
   Genes: YALI0D17864g
   Evidence: PMID 22345606
   Note: Reaction included due to orthology and bidirectional BLAST with S. cerevisiae gene, added by getModelFromHomology

181. fatty-acid--CoA ligase (tetradecanoate), ER membrane (reversible) (y002195_REV), EC 6.2.1.3
   1.40732 prot_Q6C8Q3 [cytoplasm] + myristoyl-CoA [endoplasmic reticulum membrane] + AMP [endoplasmic reticulum membrane] + diphosphate [endoplasmic reticulum membrane] => CoA [endoplasmic reticulum membrane] + ATP [endoplasmic reticulum membrane] + myristate [endoplasmic reticulum membrane]
   Genes: YALI0D17864g
   Evidence: PMID 22345606
   Note: Reaction included due to orthology and bidirectional BLAST with S. cerevisiae gene, added by getModelFromHomology

182. fatty-acid--CoA ligase (tetradecanoate), ER membrane (y002195), EC 6.2.1.3
   733.745 prot_Q6C8Q3 [cytoplasm] + CoA [endoplasmic reticulum membrane] + ATP [endoplasmic reticulum membrane] + myristate [endoplasmic reticulum membrane] => myristoyl-CoA [endoplasmic reticulum membrane] + AMP [endoplasmic reticulum membrane] + diphosphate [endoplasmic reticulum membrane]
   Genes: YALI0D17864g
   Evidence: PMID 22345606
   Note: Reaction included due to orthology and bidirectional BLAST with S. cerevisiae gene, added by getModelFromHomology

183. fatty-acid--CoA ligase (dodecanoate), ER membrane (y002194), EC 6.2.1.3
   733.745 prot_Q6C8Q3 [cytoplasm] + CoA [endoplasmic reticulum membrane] + ATP [endoplasmic reticulum membrane] + laurate [endoplasmic reticulum membrane] => lauroyl-CoA [endoplasmic reticulum membrane] + AMP [endoplasmic reticulum membrane] + diphosphate [endoplasmic reticulum membrane]
   Genes: YALI0D17864g
   Evidence: PMID 22345606
   Note: Reaction included due to orthology and bidirectional BLAST with S. cerevisiae gene, added by getModelFromHomology

184. fatty-acid--CoA ligase (dodecanoate), ER membrane (reversible) (y002194_REV), EC 6.2.1.3
   1.40732 prot_Q6C8Q3 [cytoplasm] + lauroyl-CoA [endoplasmic reticulum membrane] + AMP [endoplasmic reticulum membrane] + diphosphate [endoplasmic reticulum membrane] => CoA [endoplasmic reticulum membrane] + ATP [endoplasmic reticulum membrane] + laurate [endoplasmic reticulum membrane]
   Genes: YALI0D17864g
   Evidence: PMID 22345606
   Note: Reaction included due to orthology and bidirectional BLAST with S. cerevisiae gene, added by getModelFromHomology

185. fatty-acid--CoA ligase (dodecanoate), lipid particle (y002200), EC 6.2.1.3
   733.745 prot_Q6C8Q3 [cytoplasm] + CoA [lipid particle] + ATP [lipid particle] + laurate [lipid particle] => diphosphate [lipid particle] + AMP [lipid particle] + lauroyl-CoA [lipid particle]
   Genes: YALI0D17864g
   Evidence: PMID 22345606
   Note: Reaction included due to orthology and bidirectional BLAST with S. cerevisiae gene, added by getModelFromHomology

186. fatty-acid--CoA ligase (dodecanoate), lipid particle (reversible) (y002200_REV), EC 6.2.1.3
   1.40732 prot_Q6C8Q3 [cytoplasm] + diphosphate [lipid particle] + AMP [lipid particle] + lauroyl-CoA [lipid particle] => CoA [lipid particle] + ATP [lipid particle] + laurate [lipid particle]
   Genes: YALI0D17864g
   Evidence: PMID 22345606
   Note: Reaction included due to orthology and bidirectional BLAST with S. cerevisiae gene, added by getModelFromHomology

187. fatty-acid--CoA ligase (tetradecanoate), lipid particle (y002201), EC 6.2.1.3
   733.745 prot_Q6C8Q3 [cytoplasm] + CoA [lipid particle] + ATP [lipid particle] + myristate [lipid particle] => diphosphate [lipid particle] + AMP [lipid particle] + myristoyl-CoA [lipid particle]
   Genes: YALI0D17864g
   Evidence: PMID 22345606
   Note: Reaction included due to orthology and bidirectional BLAST with S. cerevisiae gene, added by getModelFromHomology

188. fatty-acid--CoA ligase (tetradecanoate), lipid particle (reversible) (y002201_REV), EC 6.2.1.3
   1.40732 prot_Q6C8Q3 [cytoplasm] + diphosphate [lipid particle] + AMP [lipid particle] + myristoyl-CoA [lipid particle] => CoA [lipid particle] + ATP [lipid particle] + myristate [lipid particle]
   Genes: YALI0D17864g
   Evidence: PMID 22345606
   Note: Reaction included due to orthology and bidirectional BLAST with S. cerevisiae gene, added by getModelFromHomology

189. fatty-acid--CoA ligase (hexadecanoate), lipid particle (y002202), EC 6.2.1.3
   733.745 prot_Q6C8Q3 [cytoplasm] + CoA [lipid particle] + ATP [lipid particle] + palmitate [lipid particle] => diphosphate [lipid particle] + AMP [lipid particle] + palmitoyl-CoA [lipid particle]
   Genes: YALI0D17864g
   Evidence: PMID 22345606
   Note: Reaction included due to orthology and bidirectional BLAST with S. cerevisiae gene, added by getModelFromHomology

190. fatty-acid--CoA ligase (hexadecanoate), lipid particle (reversible) (y002202_REV), EC 6.2.1.3
   1.40732 prot_Q6C8Q3 [cytoplasm] + diphosphate [lipid particle] + AMP [lipid particle] + palmitoyl-CoA [lipid particle] => CoA [lipid particle] + ATP [lipid particle] + palmitate [lipid particle]
   Genes: YALI0D17864g
   Evidence: PMID 22345606
   Note: Reaction included due to orthology and bidirectional BLAST with S. cerevisiae gene, added by getModelFromHomology

191. fatty-acid--CoA ligase (hexadecenoate), lipid particle (y002203), EC 6.2.1.3
   733.745 prot_Q6C8Q3 [cytoplasm] + CoA [lipid particle] + ATP [lipid particle] + palmitoleate [lipid particle] => diphosphate [lipid particle] + AMP [lipid particle] + palmitoleoyl-CoA [lipid particle]
   Genes: YALI0D17864g
   Evidence: PMID 22345606
   Note: Reaction included due to orthology and bidirectional BLAST with S. cerevisiae gene, added by getModelFromHomology

192. fatty-acid--CoA ligase (hexadecenoate), lipid particle (reversible) (y002203_REV), EC 6.2.1.3
   1.40732 prot_Q6C8Q3 [cytoplasm] + diphosphate [lipid particle] + AMP [lipid particle] + palmitoleoyl-CoA [lipid particle] => CoA [lipid particle] + ATP [lipid particle] + palmitoleate [lipid particle]
   Genes: YALI0D17864g
   Evidence: PMID 22345606
   Note: Reaction included due to orthology and bidirectional BLAST with S. cerevisiae gene, added by getModelFromHomology

193. fatty-acid--CoA ligase (octadecanoate), lipid particle (y002204), EC 6.2.1.3
   733.745 prot_Q6C8Q3 [cytoplasm] + CoA [lipid particle] + ATP [lipid particle] + stearate [lipid particle] => diphosphate [lipid particle] + AMP [lipid particle] + stearoyl-CoA [lipid particle]
   Genes: YALI0D17864g
   Evidence: PMID 22345606
   Note: Reaction included due to orthology and bidirectional BLAST with S. cerevisiae gene, added by getModelFromHomology

194. fatty-acid--CoA ligase (octadecanoate), lipid particle (reversible) (y002204_REV), EC 6.2.1.3
   1.40732 prot_Q6C8Q3 [cytoplasm] + diphosphate [lipid particle] + AMP [lipid particle] + stearoyl-CoA [lipid particle] => CoA [lipid particle] + ATP [lipid particle] + stearate [lipid particle]
   Genes: YALI0D17864g
   Evidence: PMID 22345606
   Note: Reaction included due to orthology and bidirectional BLAST with S. cerevisiae gene, added by getModelFromHomology

195. fatty-acid--CoA ligase (octadecenoate), lipid particle (y002205), EC 6.2.1.3
   733.745 prot_Q6C8Q3 [cytoplasm] + CoA [lipid particle] + ATP [lipid particle] + oleate [lipid particle] => diphosphate [lipid particle] + AMP [lipid particle] + oleoyl-CoA [lipid particle]
   Genes: YALI0D17864g
   Evidence: PMID 22345606
   Note: Reaction included due to orthology and bidirectional BLAST with S. cerevisiae gene, added by getModelFromHomology

196. fatty-acid--CoA ligase (octadecenoate), lipid particle (reversible) (y002205_REV), EC 6.2.1.3
   1.40732 prot_Q6C8Q3 [cytoplasm] + diphosphate [lipid particle] + AMP [lipid particle] + oleoyl-CoA [lipid particle] => CoA [lipid particle] + ATP [lipid particle] + oleate [lipid particle]
   Genes: YALI0D17864g
   Evidence: PMID 22345606
   Note: Reaction included due to orthology and bidirectional BLAST with S. cerevisiae gene, added by getModelFromHomology

197. fatty-acid--CoA ligase (arachidate), cell envelope (y002209), EC 6.2.1.3
   733.745 prot_Q6C8Q3 [cytoplasm] + ATP [cell envelope] + CoA [cell envelope] + arachidate [cell envelope] => AMP [cell envelope] + diphosphate [cell envelope] + icosanoyl-CoA [cell envelope]
   Genes: YALI0D17864g
   Evidence: PMID 22345606
   Note: Reaction included due to orthology and bidirectional BLAST with S. cerevisiae gene, added by getModelFromHomology

198. fatty-acid--CoA ligase (arachidate), cell envelope (reversible) (y002209_REV), EC 6.2.1.3
   1.40732 prot_Q6C8Q3 [cytoplasm] + AMP [cell envelope] + diphosphate [cell envelope] + icosanoyl-CoA [cell envelope] => ATP [cell envelope] + CoA [cell envelope] + arachidate [cell envelope]
   Genes: YALI0D17864g
   Evidence: PMID 22345606
   Note: Reaction included due to orthology and bidirectional BLAST with S. cerevisiae gene, added by getModelFromHomology

199. fatty-acid--CoA ligase (behenate), cell envelope (y002210), EC 6.2.1.3
   733.745 prot_Q6C8Q3 [cytoplasm] + ATP [cell envelope] + CoA [cell envelope] + behenate [cell envelope] => AMP [cell envelope] + diphosphate [cell envelope] + docosanoyl-CoA [cell envelope]
   Genes: YALI0D17864g
   Evidence: PMID 22345606
   Note: Reaction included due to orthology and bidirectional BLAST with S. cerevisiae gene, added by getModelFromHomology

200. fatty-acid--CoA ligase (behenate), cell envelope (reversible) (y002210_REV), EC 6.2.1.3
   1.40732 prot_Q6C8Q3 [cytoplasm] + AMP [cell envelope] + diphosphate [cell envelope] + docosanoyl-CoA [cell envelope] => ATP [cell envelope] + CoA [cell envelope] + behenate [cell envelope]
   Genes: YALI0D17864g
   Evidence: PMID 22345606
   Note: Reaction included due to orthology and bidirectional BLAST with S. cerevisiae gene, added by getModelFromHomology

201. fatty-acid--CoA ligase (lignoceric acid), cell envelope (y002211), EC 6.2.1.3
   733.745 prot_Q6C8Q3 [cytoplasm] + ATP [cell envelope] + CoA [cell envelope] + lignoceric acid [cell envelope] => AMP [cell envelope] + diphosphate [cell envelope] + tetracosanoyl-CoA [cell envelope]
   Genes: YALI0D17864g
   Evidence: PMID 22345606
   Note: Reaction included due to orthology and bidirectional BLAST with S. cerevisiae gene, added by getModelFromHomology

202. fatty-acid--CoA ligase (lignoceric acid), cell envelope (reversible) (y002211_REV), EC 6.2.1.3
   1.40732 prot_Q6C8Q3 [cytoplasm] + AMP [cell envelope] + diphosphate [cell envelope] + tetracosanoyl-CoA [cell envelope] => ATP [cell envelope] + CoA [cell envelope] + lignoceric acid [cell envelope]
   Genes: YALI0D17864g
   Evidence: PMID 22345606
   Note: Reaction included due to orthology and bidirectional BLAST with S. cerevisiae gene, added by getModelFromHomology

203. fatty-acid--CoA ligase (cerotic acid), cell envelope (y002212), EC 6.2.1.3
   733.745 prot_Q6C8Q3 [cytoplasm] + ATP [cell envelope] + CoA [cell envelope] + cerotic acid [cell envelope] => AMP [cell envelope] + diphosphate [cell envelope] + hexacosanoyl-CoA [cell envelope]
   Genes: YALI0D17864g
   Evidence: PMID 22345606
   Note: Reaction included due to orthology and bidirectional BLAST with S. cerevisiae gene, added by getModelFromHomology

204. fatty-acid--CoA ligase (cerotic acid), cell envelope (reversible) (y002212_REV), EC 6.2.1.3
   1.40732 prot_Q6C8Q3 [cytoplasm] + AMP [cell envelope] + diphosphate [cell envelope] + hexacosanoyl-CoA [cell envelope] => ATP [cell envelope] + CoA [cell envelope] + cerotic acid [cell envelope]
   Genes: YALI0D17864g
   Evidence: PMID 22345606
   Note: Reaction included due to orthology and bidirectional BLAST with S. cerevisiae gene, added by getModelFromHomology